Arginine and proline metabolism - Legionella pneumophila Lens (serogroup 1)
KEGG pathway lpf00330
Organism: Legionella pneumophila Lens (serogroup 1) (Prokaryotes > Bacteria > other Gammaproteobacteria > Legionella)
Projected from a reference pathway through KEGG orthologs, so not all of it need apply to this organism.
Class: Metabolism > Amino acid metabolism

## Proline biosynthesis, glutamate => proline (module M00015, complete in this genome)
Step 1: L-Glutamate => L-Glutamyl 5-phosphate. ATP + L-Glutamate <=> ADP + L-Glutamyl 5-phosphate (R00239, EC 2.7.2.11). Catalysed by glutamate 5-kinase: proB (lpl1414).
Step 2: L-Glutamyl 5-phosphate => L-Glutamate 5-semialdehyde. L-Glutamate 5-semialdehyde + Orthophosphate + NADP+ <=> L-Glutamyl 5-phosphate + NADPH + H+ (R03313, EC 1.2.1.41). Catalysed by glutamate-5-semialdehyde dehydrogenase: proA (lpl1415).
Step 3: L-Glutamate 5-semialdehyde <=> (S)-1-Pyrroline-5-carboxylate. L-Glutamate 5-semialdehyde <=> (S)-1-Pyrroline-5-carboxylate + H2O (R03314). Non-enzymatic.
Step 4: (S)-1-Pyrroline-5-carboxylate <=> L-Proline. L-Proline + NADP+ <=> (S)-1-Pyrroline-5-carboxylate + NADPH + H+ (R01251, EC 1.5.1.2). Catalysed by pyrroline-5-carboxylate reductase: proC (lpl1992).

## Proline degradation, proline => glutamate (module M00970, complete in this genome)
Step 1: L-Proline => (S)-1-Pyrroline-5-carboxylate. L-Proline + Quinone <=> (S)-1-Pyrroline-5-carboxylate + Hydroquinone (R01253, EC 1.5.5.2). Catalysed by RHH-type transcriptional regulator, proline utilization regulon repressor / proline dehydrogenase / delta 1-pyrroline-5-carboxylate dehydrogenase: putA (lpl1655).
Step 2: (S)-1-Pyrroline-5-carboxylate <=> L-Glutamate 5-semialdehyde. L-Glutamate 5-semialdehyde <=> (S)-1-Pyrroline-5-carboxylate + H2O (R03314). Non-enzymatic.
Step 3: L-Glutamate 5-semialdehyde => L-Glutamate. L-Glutamate 5-semialdehyde + NADP+ + H2O <=> L-Glutamate + NADPH + H+ (R13148, EC 1.2.1.88). Catalysed by RHH-type transcriptional regulator, proline utilization regulon repressor / proline dehydrogenase / delta 1-pyrroline-5-carboxylate dehydrogenase: putA.

## Arginine succinyltransferase pathway, arginine => glutamate (module M00879, partly present)
Step 1: L-Arginine => N2-Succinyl-L-arginine. Succinyl-CoA + L-Arginine <=> CoA + N2-Succinyl-L-arginine (R00832, EC 2.3.1.109). Catalysed by arginine N-succinyltransferase: astA (lpl1665).
Step 2: N2-Succinyl-L-arginine => N2-Succinyl-L-ornithine. N2-Succinyl-L-arginine + 2 H2O <=> N2-Succinyl-L-ornithine + CO2 + 2 Ammonia (R04189, EC 3.5.3.23). Catalysed by succinylarginine dihydrolase: astB (lpl1667).
Step 3: N2-Succinyl-L-ornithine => N-Succinyl-L-glutamate 5-semialdehyde. Reaction R04217. No gene is listed for this step.
Step 4: N-Succinyl-L-glutamate 5-semialdehyde => N-Succinyl-L-glutamate. N-Succinyl-L-glutamate 5-semialdehyde + NAD+ + H2O <=> N-Succinyl-L-glutamate + NADH + H+ (R05049, EC 1.2.1.71). Catalysed by succinylglutamic semialdehyde dehydrogenase: astD (lpl1666).
Step 5: N-Succinyl-L-glutamate => L-Glutamate. Reaction R00411. No gene is listed for this step.

## Further reactions
- L-Arginine => Agmatine. L-Arginine <=> Agmatine + CO2 (R00566, EC 4.1.1.19). Catalysed by arginine decarboxylase: speA (lpl0006).
- (S)-1-Pyrroline-5-carboxylate <=> L-Proline. L-Proline + NAD+ <=> (S)-1-Pyrroline-5-carboxylate + NADH + H+ (R01248, EC 1.5.1.2). Catalysed by pyrroline-5-carboxylate reductase: proC.
- 4-Guanidinobutanamide => 4-Guanidinobutanoate. 4-Guanidinobutanamide + H2O <=> 4-Guanidinobutanoate + Ammonia (R03180, EC 3.5.1.4). Catalysed by amidase: lpl2764, lpl2277.
- Agmatine => N-Carbamoylputrescine. Agmatine + H2O <=> N-Carbamoylputrescine + Ammonia (R01416, EC 3.5.3.12). Catalysed by agmatine deiminase: lpl0005.
- N-Carbamoylputrescine => Putrescine. N-Carbamoylputrescine + H2O <=> Putrescine + CO2 + Ammonia (R01152, EC 3.5.1.53). Catalysed by N-carbamoylputrescine amidase: lpl0007.
- L-Glutamate 5-semialdehyde => L-Glutamate. L-Glutamate 5-semialdehyde + NAD+ + H2O <=> L-Glutamate + NADH + H+ (R00245, EC 1.2.1.88). Catalysed by RHH-type transcriptional regulator, proline utilization regulon repressor / proline dehydrogenase / delta 1-pyrroline-5-carboxylate dehydrogenase: putA.
- (S)-1-Pyrroline-5-carboxylate => L-Glutamate. (S)-1-Pyrroline-5-carboxylate + NAD+ + 2 H2O <=> L-Glutamate + NADH + H+ (R00707, EC 1.2.1.88). Catalysed by RHH-type transcriptional regulator, proline utilization regulon repressor / proline dehydrogenase / delta 1-pyrroline-5-carboxylate dehydrogenase: putA.
- L-1-Pyrroline-3-hydroxy-5-carboxylate => Hydroxyproline. Hydroxyproline + NAD+ <=> L-1-Pyrroline-3-hydroxy-5-carboxylate + NADH + H+ (R03291, EC 1.5.1.2). Catalysed by pyrroline-5-carboxylate reductase: proC.
- L-1-Pyrroline-3-hydroxy-5-carboxylate => Hydroxyproline. Hydroxyproline + NADP+ <=> L-1-Pyrroline-3-hydroxy-5-carboxylate + NADPH + H+ (R03293, EC 1.5.1.2). Catalysed by pyrroline-5-carboxylate reductase: proC.
- L-4-Hydroxyglutamate semialdehyde => L-erythro-4-Hydroxyglutamate. L-erythro-4-Hydroxyglutamate + NADH + H+ <=> L-4-Hydroxyglutamate semialdehyde + NAD+ + H2O (R05051, EC 1.2.1.88). Catalysed by RHH-type transcriptional regulator, proline utilization regulon repressor / proline dehydrogenase / delta 1-pyrroline-5-carboxylate dehydrogenase: putA.
- L-erythro-4-Hydroxyglutamate => (4R)-4-Hydroxy-2-oxoglutarate. L-erythro-4-Hydroxyglutamate + 2-Oxoglutarate <=> (4R)-4-Hydroxy-2-oxoglutarate + L-Glutamate (R05052, EC 2.6.1.1). Catalysed by aspartate aminotransferase: lpl0073, aspB (lpl2454).
- L-erythro-4-Hydroxyglutamate => (4R)-4-Hydroxy-2-oxoglutarate. D-Aspartate + (4R)-4-Hydroxy-2-oxoglutarate <=> Oxaloacetate + L-erythro-4-Hydroxyglutamate (R05053, EC 2.6.1.21). Catalysed by D-alanine transaminase: ala (lpl1516).
- L-1-Pyrroline-3-hydroxy-5-carboxylate => L-erythro-4-Hydroxyglutamate. L-1-Pyrroline-3-hydroxy-5-carboxylate + NAD+ + 2 H2O <=> L-erythro-4-Hydroxyglutamate + NADH + H+ (R04444, EC 1.2.1.88). Catalysed by RHH-type transcriptional regulator, proline utilization regulon repressor / proline dehydrogenase / delta 1-pyrroline-5-carboxylate dehydrogenase: putA.
- L-1-Pyrroline-3-hydroxy-5-carboxylate => L-erythro-4-Hydroxyglutamate. L-1-Pyrroline-3-hydroxy-5-carboxylate + NADP+ + 2 H2O <=> L-erythro-4-Hydroxyglutamate + NADPH + H+ (R04445, EC 1.2.1.88). Catalysed by RHH-type transcriptional regulator, proline utilization regulon repressor / proline dehydrogenase / delta 1-pyrroline-5-carboxylate dehydrogenase: putA.
- Peptide => L-Proline. Peptide + H2O <=> L-Proline + Peptide (R00135, EC 3.4.11.5). Catalysed by proline iminopeptidase: lpl1808.

## Modules complete in this genome
- Proline biosynthesis, glutamate => proline (M00015)
- Proline degradation, proline => glutamate (M00970)
